One subsystem of AGORA 1.03 Lactobacillus brevis ATCC 367, a genome-scale metabolic model of Lactobacillus brevis ATCC 367: 5 reactions and 3 genes.

1. geranylgeranyltranstransferase, EC 2.5.1.81
   2-trans,6-trans,10-trans-geranylgeranyl diphosphate(3-) + Isopentenyl diphosphate → all-trans-Pentaprenyl diphosphate + Diphosphate  (cytosol)
   Genes: 387344.13.peg.1540

2. trans-pentaprenyltranstransferase, EC 2.5.1.-
   Isopentenyl diphosphate + all-trans-Pentaprenyl diphosphate → all-trans-Hexaprenyl diphosphate + Diphosphate  (cytosol)
   Genes: 387344.13.peg.1540

3. trans-hexaprenyltranstransferase, EC 2.5.1.-
   all-trans-Hexaprenyl diphosphate + Isopentenyl diphosphate → all-trans-Heptaprenyl diphosphate + Diphosphate  (cytosol)
   Genes: 387344.13.peg.1540

4. 2-C-methyl-D-erythritol 4-phosphate cytidylyltransferase, EC 2.7.7.60
   2-C-methyl-D-erythritol 4-phosphate + CTP + proton → 4-(cytidine 5-diphospho)-2-C-methyl-D-erythritol + Diphosphate  (cytosol)
   Genes: 387344.13.peg.682

5. 4-(cytidine 5-diphospho)-2-C-methyl-D-erythritol kinase, EC 2.7.1.148
   4-(cytidine 5-diphospho)-2-C-methyl-D-erythritol + ATP → 2-phospho-4-(cytidine 5-diphospho)-2-C-methyl-D-erythritol + ADP + proton  (cytosol)
   Genes: 387344.13.peg.453

Subsystem: Terpenoid backbone biosynthesis